1080 (emmaatlls/git_repository_emma): Glutamate metabolism
Organism: an organism or community that the file does not name
7 reactions and 9 genes.
The model file names no subsystems; reactions are grouped by the subsystem or pathway that their identifiers have in BiGG, VMH, KEGG or MetaCyc, so a group may be only a fragment of its pathway.

reaction | equation | compartment | EC | gene rule | PMID
GLUNpp: Glutaminase | L-Glutamine + H2O -> L-Glutamate + Ammonium | periplasm | 1.4.1.13, 1.4.7.1, 3.5.1.2, 3.5.1.38, 4.3.3.6, 6.3.4.2, 6.3.5.2, 6.3.5.4, 6.3.5.5 | NOCFIE_04589 | -
UDPACGLP: UDP N acetylglucosamine diphosphorylase | N-Acetyl-D-glucosamine 1-phosphate + H+ + UTP <-> Diphosphate + UDP-N-acetyl-D-galactosamine | cytosol | 2.7.7.23 | NOCFIE_04146 | -
GLNS: Glutamine synthetase | ATP + L-Glutamate + Ammonium -> ADP + L-Glutamine + H+ + Phosphate | cytosol | 6.3.1.2 | NOCFIE_01436 or NOCFIE_04361 | -
GLUN: Glutaminase | L-Glutamine + H2O -> L-Glutamate + Ammonium | cytosol | 1.4.1.13, 1.4.7.1, 3.5.1.2, 3.5.1.38, 4.3.3.6, 6.3.4.2, 6.3.5.2, 6.3.5.4, 6.3.5.5 | NOCFIE_00632 | -
GLUDxi: Glutamate dehydrogenase  NAD | L-Glutamate + H2O + NAD+ <-> 2-Oxoglutarate + H+ + NADH + Ammonium | cytosol | 1.4.1.2, 1.4.1.3, 1.4.1.4 | NOCFIE_00753 | -
GLUSx: Glutamate synthase  NADH2 | 2-Oxoglutarate + L-Glutamine + H+ + NADH -> 2 L-Glutamate + NAD+ | cytosol | 1.4.1.14 | NOCFIE_02369 and NOCFIE_02371 | -
GLUSy: Glutamate synthase (NADPH) | 2-Oxoglutarate + L-Glutamine + H+ + NADPH -> 2 L-Glutamate + NADP+ | cytosol | 1.4.1.13 | NOCFIE_01778 or NOCFIE_02371 or (NOCFIE_02369 and NOCFIE_02371) | -